Citric Acid Cycle in an organism or community that the file does not name
Subsystem of iSBO_1134 (pascalaldo/bigg_models_data), a genome-scale metabolic model of an organism or community that the file does not name. It holds 14 reactions and 20 genes.
The model file names no subsystems; reactions are grouped by the subsystem or pathway that their identifiers have in BiGG, VMH, KEGG or MetaCyc, so a group may be only a fragment of its pathway.

- 2-Demethylmenaquinol 8 + Fumarate => 2-Demethylmenaquinone 8 + Succinate in the cytosol. fumarate reductase (EC 1.3.99.1), encoded by SBO_4305 and SBO_4304 and SBO_4303 and SBO_4302.
- ATP + CoA + Succinate <=> ADP + Phosphate + Succinyl-CoA in the cytosol. succinyl-CoA synthetase (ADP-forming) (EC 6.2.1.5), encoded by SBO_0586 and SBO_0587.
- Fumarate + H2O <=> L-Malate in the cytosol. fumarase (EC 4.2.1.2), encoded by SBO_1524 or SBO_1525.
- L-Malate + NAD+ <=> H+ + NADH + Oxaloacetate in the cytosol. malate dehydrogenase (EC 1.1.1.299, 1.1.1.37), encoded by SBO_3153.
- Acetyl-CoA + H2O + Oxaloacetate => Citrate + CoA + H+ in the cytosol. citrate synthase (EC 2.3.3.1, 2.3.3.16, 2.3.3.3), encoded by SBO_0578.
- Citrate <=> cis-Aconitate + H2O in the cytosol. aconitase (half-reaction A, Citrate hydro-lyase) (EC 4.2.1.3), encoded by SBO_0107.
- cis-Aconitate + H2O <=> Isocitrate in the cytosol. aconitase (half-reaction B, Isocitrate hydro-lyase) (EC 4.2.1.3), encoded by SBO_0107.
- Isocitrate + NADP+ <=> 2-Oxoglutarate + CO2 + NADPH in the cytosol. isocitrate dehydrogenase (NADP) (EC 1.1.1.42), encoded by SBO_1903.
- 2-Oxoglutarate + CoA + NAD+ => CO2 + NADH + Succinyl-CoA in the cytosol. 2-Oxogluterate dehydrogenase (EC 1.2.1.52, 1.2.4.2, 1.8.1.4), encoded by SBO_0105 and SBO_0584 and SBO_0585.
- Citrate => Acetate + Oxaloacetate in the cytosol. Citrate lyase (EC 4.1.3.6), encoded by (SBO_0480 and SBO_0481 and SBO_0482) and SBO_0479.
- L-Malate + O2 <=> Hydrogen peroxide + Oxaloacetate in the cytosol. malate oxidase (EC 1.1.5.4), no gene assigned.
- L-Malate + Ubiquinone-8 => Oxaloacetate + Ubiquinol-8 in the cytosol. Malate dehydrogenase (ubiquinone 8 as acceptor), encoded by SBO_2097.
- L-Malate + Menaquinone 8 => Menaquinol 8 + Oxaloacetate in the cytosol. Malate dehydrogenase (menaquinone 8 as acceptor), encoded by SBO_2097.
- Fumarate + Menaquinol 8 => Menaquinone 8 + Succinate in the cytosol. fumarate reductase, encoded by SBO_4305 and SBO_4304 and SBO_4303 and SBO_4302.

Genes: SBO_0107, SBO_0105, SBO_0584, SBO_0585, SBO_0480, SBO_0481, SBO_0482, SBO_0479, SBO_0578, SBO_4305, SBO_4304, SBO_4303, SBO_4302, SBO_1524, SBO_1525, SBO_1903, SBO_3153, SBO_2097, SBO_0586, SBO_0587